di-myo-inositol phosphate biosynthesis in an organism or community that the file does not name
Subsystem of protein (wtscott31/megasphaera-mjr8396c-gem), a genome-scale metabolic model of an organism or community that the file does not name. It holds 4 reactions and 1 gene.

- D-glucose-6-phosphate ⇌ Inositol 3-phosphate in the cytosol. 1D-myo-inositol-3-phosphate lyase (isomerizing) (EC 5.5.1.4), encoded by WP_038443926.1. KEGG R07324; MetaNetX MNXR101575.
- 6-O-phosphonato-alpha-D-glucopyranose ⇌ Inositol 3-phosphate in the cytosol. 1D-myo-inositol-3-phosphate lyase (isomerizing) (EC 5.5.1.4), encoded by WP_038443926.1.
- beta-D-Glucose 6-phosphate ⇌ Inositol 3-phosphate in the cytosol. 1D-myo-inositol-3-phosphate lyase (isomerizing) (EC 5.5.1.4), encoded by WP_038443926.1.
- H2O + D-glucose-6-phosphate → Phosphate + L-Inositol in the cytosol. myo-Inositol Synthesis (EC 5.5.1.4), encoded by WP_038443926.1.